Path2Models BMID000000142593: Pantothenate and CoA biosynthesis
Organism: Brucella melitensis NI
19 reactions and 17 genes.
The model assigns no subsystems; reactions are grouped by the KEGG pathway of their KEGG reaction, so a group may be only a fragment of its pathway. Arrows are two-way because the pipeline did not curate directions.

reaction | equation | compartment | EC | gene rule | PMID
5,6-Dihydrouracil amidohydrolase | H2O + 5,6-dihydrouracil ⇌ H(+) + N-carbamoyl-beta-alaninate | intracellular | 3.5.2.2 | BMNI_I0304 | -
pyruvate:pyruvate acetaldehydetransferase (decarboxylating) | H(+) + 2 pyruvate ⇌ CO(2) + 2-acetyllactate | intracellular | 2.2.1.6, 4.1.3.18 | BMNI_I1343 or BMNI_I1344 or BMNI_II0886 | -
2,3-Dihydroxy-3-methylbutanoate:NADP+ oxidoreductase (isomerizing) | H(+) + 2-acetyllactate + NADPH ⇌ NADP(+) + 2,3-dihydroxy-3-methylbutanoate | intracellular | 1.1.1.86 | BMNI_I1335 | -
2,3-Dihydroxy-3-methylbutanoate hydro-lyase | 2,3-dihydroxy-3-methylbutanoate ⇌ H2O + 3-methyl-2-oxobutanoate | intracellular | 4.2.1.9 | BMNI_I0097 or BMNI_II0881 | -
L-Valine:2-oxoglutarate aminotransferase | 3-methyl-2-oxobutanoate + L-glutamate ⇌ L-valine zwitterion + 2-oxoglutarate | intracellular | 2.6.1.42, 2.6.1.6 | BMNI_II0622 | -
5,10-Methylenetetrahydrofolate:3-methyl-2-oxobutanoate hydroxymethyltransferase | (6R)-5,10-methylenetetrahydrofolate + H2O + 3-methyl-2-oxobutanoate ⇌ (6S)-5,6,7,8-tetrahydrofolate + 2-dehydropantoate | intracellular | 2.1.2.11 | BMNI_I0356 | -
L-aspartate 1-carboxy-lyase (beta-alanine-forming) | H(+) + L-aspartate(1-) ⇌ CO(2) + beta-alanine zwitterion | intracellular | 4.1.1.11, 4.1.1.15 | BMNI_II0319 or BMNI_II0320 | -
(R)-Pantoate:beta-alanine ligase (AMP-forming) | H(+) + diphosphate(3-) + AMP + (R)-pantothenate ⇌ beta-alanine zwitterion + ATP + (R)-pantoate | intracellular | 6.3.2.1 | BMNI_I0355 | -
Pantothenate amidohydrolase | H2O + (R)-pantothenate ⇌ beta-alanine zwitterion + (R)-pantoate | intracellular | 3.5.1.22 | BMNI_I0355 | -
N-[(R)-4'-Phosphopantothenoyl]-L-cysteine carboxy-lyase | H(+) + N-[(R)-4-phosphonatopantothenoyl]-L-cysteinate ⇌ CO(2) + D-pantetheine 4'-phosphate | intracellular | 4.1.1.36 | BMNI_II1007 | -
ATP:pantothenate 4'-phosphotransferase | H(+) + D-pantetheine 4'-phosphate + ADP ⇌ pantetheine + ATP | intracellular | 2.7.1.33, 2.7.1.34 | BMNI_I1989 | -
ATP:pantetheine-4'-phosphate adenylyltransferase | H(+) + ATP + D-pantetheine 4'-phosphate ⇌ diphosphate(3-) + 3'-dephospho-CoA(2-) | intracellular | 2.7.7.3 | BMNI_I1069 | -
ATP:dephospho-CoA 3'-phosphotransferase | H(+) + CoA + ADP ⇌ ATP + 3'-dephospho-CoA(2-) | intracellular | 2.7.1.24 | BMNI_I1971 | -
Dephospho-CoA nucleotidohydrolase | H2O + 3'-dephospho-CoA(2-) ⇌ 2 H(+) + AMP + D-pantetheine 4'-phosphate | intracellular | 3.6.1.9 | BMNI_I1069 | -
(R)-4'-Phosphopantothenate:L-cysteine ligase | H(+) + diphosphate(3-) + AMP + N-[(R)-4-phosphonatopantothenoyl]-L-cysteinate ⇌ ATP + (R)-4'-phosphopantothenate + L-cysteine zwitterion | intracellular | 6.3.2.5 | BMNI_II1007 | -
(R)-4'-Phosphopantothenate:L-cysteine ligase | (R)-4'-phosphopantothenate + L-cysteine zwitterion + CTP(3-) ⇌ H(+) + diphosphate(3-) + CMP + N-[(R)-4-phosphonatopantothenoyl]-L-cysteinate | intracellular | 6.3.2.5 | BMNI_II1007 | -
ATP:pantothenate 4'-phosphotransferase | H(+) + N-[(R)-4-phosphonatopantothenoyl]-L-cysteinate + ADP ⇌ ATP + N-[(R)-pantothenoyl]-L-cysteinate | intracellular | 2.7.1.33 | BMNI_I1989 | -
ATP:pantothenate 4'-phosphotransferase | H(+) + (R)-4'-phosphopantothenate + ADP ⇌ ATP + (R)-pantothenate | intracellular | 2.7.1.33 | BMNI_I1989 | -
CoA:apo-[acyl-carrier-protein] pantetheinephosphotransferase | CoA + apo-[acyl-carrier protein] ⇌ adenosine 3',5'-bisphosphate + holo-[acyl-carrier protein] | intracellular | 2.7.8.-, 2.7.8.7 | BMNI_I0660 | -